One subsystem of Mada106 (Talon-Jost/SynCom), a genome-scale metabolic model of an organism or community that the file does not name: 35 reactions and 24 genes.

1. carbonate hydro-lyase (carbon-dioxide-forming), EC 4.2.1.1
   H+ + H2CO3 <-> H2O + CO2  (cytosol)
   Genes: (gnl_DSMZ_unitig_0_quiver_consensus_2633493_2634593 or gnl_DSMZ_unitig_0_quiver_consensus_443955_445172) and gnl_DSMZ_unitig_0_quiver_consensus_449852_450781

2. Acetyl-CoA:acetyl-CoA C-acetyltransferase, EC 2.3.1.16, 2.3.1.9
   2 Acetyl-CoA <-> CoA + Acetoacetyl-CoA  (cytosol)
   Genes: gnl_DSMZ_unitig_0_quiver_consensus_106268_105099 or gnl_DSMZ_unitig_0_quiver_consensus_1413812_1412655 or gnl_DSMZ_unitig_0_quiver_consensus_1456255_1457439 or gnl_DSMZ_unitig_0_quiver_consensus_39862_41064 or gnl_DSMZ_unitig_0_quiver_consensus_507328_508515

3. (S)-3-Hydroxybutanoyl-CoA:NAD+ oxidoreductase, EC 1.1.1.35
   NAD + (S)-3-Hydroxybutyryl-CoA <-> H+ + NADH + Acetoacetyl-CoA  (cytosol)
   Genes: gnl_DSMZ_unitig_0_quiver_consensus_41105_43258

4. 3-oxopropanoate:NADP+ oxidoreductase (CoA-malonylating), EC 1.2.1.18
   NADP + CoA + 3-Oxopropanoate <-> H+ + NADPH + Malonyl-CoA  (cytosol)
   Genes: gnl_DSMZ_unitig_0_quiver_consensus_3193474_3192038

5. (R)-Methylmalonyl-CoA CoA-carbonylmutase, EC 5.4.99.2
   L-methylmalonyl-CoA <-> Succinyl-CoA  (cytosol)
   Genes: gnl_DSMZ_unitig_0_quiver_consensus_565226_567007 and (gnl_DSMZ_unitig_0_quiver_consensus_567052_569223 or gnl_DSMZ_unitig_0_quiver_consensus_844234_846168)

6. butanoyl-CoA:acetyl-CoA C-butanoyltransferase, EC 2.3.1.9, 2.3.1.16
   Acetyl-CoA + Butyryl-CoA <-> CoA + 3-Oxohexanoyl-CoA  (cytosol)
   Genes: gnl_DSMZ_unitig_0_quiver_consensus_1456255_1457514 or gnl_DSMZ_unitig_0_quiver_consensus_2229361_2230407

7. (S)-Hydroxyhexanoyl-CoA:NAD+ oxidoreductase, EC 1.1.1.35
   NAD + (S)-Hydroxyhexanoyl-CoA <-> H+ + NADH + 3-Oxohexanoyl-CoA  (cytosol)
   Genes: gnl_DSMZ_unitig_0_quiver_consensus_41105_43258

8. Propanoyl-CoA:carbon-dioxide ligase (ADP-forming), EC 6.4.1.3
   ATP + H2CO3 + Propionyl-CoA -> Phosphate + H+ + ADP + D-methylmalonyl-CoA  (cytosol)
   Genes: gnl_DSMZ_unitig_0_quiver_consensus_1899236_1900618 or gnl_DSMZ_unitig_0_quiver_consensus_2312037_2313608 or gnl_DSMZ_unitig_0_quiver_consensus_2327750_2326266

9. Methylmalonyl-CoA epimerase, EC 5.1.99.1
   L-methylmalonyl-CoA <-> D-methylmalonyl-CoA  (cytosol)

10. (S)-3-Hydroxybutanoyl-CoA hydro-lyase, EC 4.2.1.55
   (S)-3-Hydroxybutyryl-CoA <-> H2O + Crotonyl-CoA  (cytosol)
   Genes: gnl_DSMZ_unitig_0_quiver_consensus_875199_875924

11. (3R)-3-Hydroxybutanoyl-CoA hydro-lyase, EC 4.2.1.55
   (R)-3-Hydroxybutanoyl-CoA <-> H2O + Crotonyl-CoA  (cytosol)
   Genes: gnl_DSMZ_unitig_0_quiver_consensus_875199_875924

12. rxn03874, EC 4.2.1.55
   H2O + H+ + Crotonyl-CoA <-> 3-Hydroxybutanoyl-CoA  (cytosol)
   Genes: gnl_DSMZ_unitig_0_quiver_consensus_875199_875924

13. 3-Hydroxypropionyl-CoA hydro-lyase, EC 4.2.1.17
   3-Hydroxypropanoyl-CoA <-> H2O + Acrylyl-CoA  (cytosol)
   Genes: gnl_DSMZ_unitig_0_quiver_consensus_41105_43258 or gnl_DSMZ_unitig_0_quiver_consensus_695741_694884

14. (S)-3-Hydroxyhexadecanoyl-CoA:NAD+ oxidoreductase, EC 1.1.1.35
   NAD + (S)-3-Hydroxyhexadecanoyl-CoA <-> H+ + NADH + 3-Oxopalmitoyl-CoA  (cytosol)
   Genes: gnl_DSMZ_unitig_0_quiver_consensus_41105_43258

15. (S)-3-Hydroxydodecanoyl-CoA:NAD+ oxidoreductase, EC 1.1.1.35
   NAD + (S)-3-Hydroxydodecanoyl-CoA <-> H+ + NADH + 3-Oxododecanoyl-CoA  (cytosol)
   Genes: gnl_DSMZ_unitig_0_quiver_consensus_41105_43258

16. (S)-Hydroxydecanoyl-CoA:NAD+ oxidoreductase, EC 1.1.1.35
   NAD + (S)-Hydroxydecanoyl-CoA <-> H+ + NADH + 3-Oxodecanoyl-CoA  (cytosol)
   Genes: gnl_DSMZ_unitig_0_quiver_consensus_41105_43258

17. (S)-Hydroxyoctanoyl-CoA:NAD+ oxidoreductase, EC 1.1.1.35
   NAD + (S)-Hydroxyoctanoyl-CoA <-> H+ + NADH + 3-Oxooctanoyl-CoA  (cytosol)
   Genes: gnl_DSMZ_unitig_0_quiver_consensus_41105_43258

18. 3alpha,7alpha,24-trihydroxy-5beta-cholestanoyl-CoA:NAD+ oxidoreductase, EC 1.1.1.35
   NAD + 3alpha,7alpha,24-Trihydroxy-5beta-cholestanoyl-CoA <-> H+ + NADH + 3alpha,7alpha-Dihydroxy-5beta-24-oxocholestanoyl-CoA  (cytosol)
   Genes: gnl_DSMZ_unitig_0_quiver_consensus_41105_43258

19. 3alpha,7alpha,12alpha,24-tetrahydroxy-5beta-cholestanoyl-CoA:NAD+ oxidoreductase, EC 1.1.1.35
   NAD + 3alpha,7alpha,12alpha,24-Tetrahydroxy-5beta-cholestanoyl-CoA <-> H+ + NADH + 3alpha,7alpha,12alpha-Trihydroxy-5beta-24-oxocholestanoyl-CoA  (cytosol)
   Genes: gnl_DSMZ_unitig_0_quiver_consensus_41105_43258

20. 3alpha,7alpha,12alpha,24-tetrahydroxy-5beta-cholestanoyl-CoA:NAD+ oxidoreductase, EC 1.1.1.35
   NAD + (24R,25R)-3alpha,7alpha,12alpha,24-Tetrahydroxy-5beta-cholestan-26- oyl-CoA <-> H+ + NADH + 3alpha,7alpha,12alpha-Trihydroxy-5beta-24-oxocholestanoyl-CoA  (cytosol)
   Genes: gnl_DSMZ_unitig_0_quiver_consensus_41105_43258

21. (3S)-3-Hydroxyacyl-CoA:NAD+ oxidoreductase, EC 1.1.1.35
   NAD + (Hydroxymethylphenyl)succinyl-CoA <-> H+ + NADH + Benzoylsuccinyl-CoA  (cytosol)
   Genes: gnl_DSMZ_unitig_0_quiver_consensus_41105_43258

22. (S)-3-hydroxyacyl-CoA:NAD+ oxidoreductase, EC 1.1.1.35
   H+ + NADH + 3-Oxoadipyl-CoA -> NAD + (3S)-3-Hydroxyadipyl-CoA  (cytosol)
   Genes: gnl_DSMZ_unitig_0_quiver_consensus_41105_43258

23. Acetyl-CoA carbon-dioxide ligase, EC 2.1.3.15
   Acetyl-CoA + carboxybiotin -> Malonyl-CoA + BIOT  (cytosol)

24. (3S)-3-Hydroxyacyl-CoA:NAD+ oxidoreductase, EC 1.1.1.35
   NAD + (S)-3-Hydroxyacyl-CoA <-> H+ + NADH + 3-Oxoacyl-CoA  (cytosol)
   Genes: gnl_DSMZ_unitig_0_quiver_consensus_41105_43258

25. (S)-3-Hydroxytetradecanoyl-CoA:NAD+ oxidoreductase, EC 1.1.1.35
   H+ + NADH + 3-Oxotetradecanoyl-CoA -> NAD + (S)-3-Hydroxytetradecanoyl-CoA  (cytosol)
   Genes: gnl_DSMZ_unitig_0_quiver_consensus_41105_43258

26. rxn07680, EC 1.1.1.35
   NAD + 3-Hydroxy-OPC8-CoA <-> H+ + NADH + 3-Oxo-OPC8-CoA  (cytosol)
   Genes: gnl_DSMZ_unitig_0_quiver_consensus_41105_43258

27. rxn07684, EC 1.1.1.35
   NAD + 3-Hydroxy-OPC6-CoA <-> H+ + NADH + 3-Oxo-OPC6-CoA  (cytosol)
   Genes: gnl_DSMZ_unitig_0_quiver_consensus_41105_43258

28. rxn07688, EC 1.1.1.35
   NAD + 3-Hydroxy-OPC4-CoA <-> H+ + NADH + 3-Oxo-OPC4-CoA  (cytosol)
   Genes: gnl_DSMZ_unitig_0_quiver_consensus_41105_43258

29. 3-hydroxy-5-methylhex-4-enoyl-CoA:NAD+ oxidoreductase, EC 1.1.1.35
   NAD + 3-Hydroxy-5-methylhex-4-enoyl-CoA <-> H+ + NADH + 5-Methyl-3-oxo-4-hexenoyl-CoA  (cytosol)
   Genes: gnl_DSMZ_unitig_0_quiver_consensus_41105_43258

30. 3-hydroxyacyl-CoA dehydrogenase (3-oxooctadecanoyl-CoA), EC 1.1.1.35
   NAD + (S)-3-Hydroxyoctadecanoyl-CoA -> H+ + NADH + 3-Oxostearoyl-CoA  (cytosol)
   Genes: gnl_DSMZ_unitig_0_quiver_consensus_41105_43258

31. butanoyl-CoA:carbon-dioxide ligase (ADP-forming), EC 6.4.1.3
   4 H+ + ATP + H2CO3 + Butyryl-CoA -> Phosphate + ADP + Ethylmalonyl-CoA  (cytosol)
   Genes: gnl_DSMZ_unitig_0_quiver_consensus_1899236_1900618 or gnl_DSMZ_unitig_0_quiver_consensus_2312037_2313608 or gnl_DSMZ_unitig_0_quiver_consensus_2327750_2326266

32. 3-Hydroxy-2-methylpropanoate:NAD+ oxidoreductase, EC 1.1.1.35
   NAD + (2R)-3-hydroxy-2-methylpropanoate <-> H+ + NADH + (2S)-2-methyl-3-oxopropanoate  (cytosol)
   Genes: gnl_DSMZ_unitig_0_quiver_consensus_41105_43258

33. 4-hydroxybutyrate:CoA ligase (AMP-forming), EC 6.2.1.40
   ATP + CoA + 4-Hydroxybutanoate -> PPi + H+ + AMP + 4-Hydroxybutyryl-CoA  (cytosol)
   Genes: gnl_DSMZ_unitig_0_quiver_consensus_1199491_1197986

34. biotin-carboxyl-carrier-protein:carbon-dioxide ligase (ADP-forming), EC 6.3.4.14
   ATP + H2CO3 + Holo-[carboxylase] -> Phosphate + H+ + ADP + Carboxybiotin-carboxyl-carrier protein  (cytosol)
   Genes: gnl_DSMZ_unitig_0_quiver_consensus_1919650_1921029 or gnl_DSMZ_unitig_0_quiver_consensus_2337352_2339112 or gnl_DSMZ_unitig_0_quiver_consensus_508565_511753

35. Acetyl-CoA:carbon-dioxide ligase (ADP-forming), EC 2.1.3.15
   Acetyl-CoA + Carboxybiotin-carboxyl-carrier protein -> Malonyl-CoA + Holo-[carboxylase]  (cytosol)

Subsystem: 3-hydroxypropanoate/4-hydroxybutanate cycle